One subsystem of SGB_021 (petemeng/metagenomics-best-practices), a genome-scale metabolic model of an organism or community that the file does not name: 23 reactions and 5 genes.

1. 2,5-dioxopentanoate:NADP+ 5-oxidoreductase, EC 1.2.1.3
   H2O + NADP + 2,5-Dioxopentanoate ⇌ 2 H+ + NADPH + 2-Oxoglutarate  (cytosol)
   Genes: SGB_021__k141_1197_15 or SGB_021__k141_40548_2 or SGB_021__k141_45155_50 or SGB_021__k141_52083_7

2. Acetaldehyde:NAD+ oxidoreductase, EC 1.2.1.3
   H2O + NAD + Acetaldehyde → 2 H+ + NADH + Acetate  (cytosol)
   Genes: SGB_021__k141_1197_15 or SGB_021__k141_40548_2 or SGB_021__k141_45155_50

3. 3-aminopropanal:NAD+ oxidoreductase, EC 1.2.1.3
   2 H+ + NADH + beta-Alanine ⇌ H2O + NAD + 3-Aminopropanal  (cytosol)
   Genes: SGB_021__k141_1197_15 or SGB_021__k141_40548_2 or SGB_021__k141_45155_50

4. D-Glyceraldehyde:NAD+ oxidoreductase, EC 1.2.1.3
   H2O + NAD + D-Glyceraldehyde → 2 H+ + NADH + Glycerate  (cytosol)
   Genes: SGB_021__k141_1197_15 or SGB_021__k141_40548_2 or SGB_021__k141_45155_50

5. 4-Aminobutyraldehyde:NAD+ oxidoreductase, EC 1.2.1.3
   H2O + NADP + 4-Aminobutanal → 2 H+ + NADPH + GABA  (cytosol)
   Genes: SGB_021__k141_1197_15 or SGB_021__k141_40548_2 or SGB_021__k141_45155_50

6. 4-aminobutanal:NAD+ 1-oxidoreductase, EC 1.2.1.3
   H2O + NAD + 4-Aminobutanal → 2 H+ + NADH + GABA  (cytosol)
   Genes: SGB_021__k141_1197_15 or SGB_021__k141_40548_2 or SGB_021__k141_45155_50

7. Indole-3-acetaldehyde:NAD+ oxidoreductase, EC 1.2.1.3
   H2O + NAD + Indoleacetaldehyde ⇌ 2 H+ + NADH + Indoleacetate  (cytosol)
   Genes: SGB_021__k141_1197_15 or SGB_021__k141_40548_2 or SGB_021__k141_45155_50

8. 2-Propyn-1-al:NAD+ oxidoreductase, EC 1.2.1.3
   H2O + NAD + 2-Propyn-1-al ⇌ 2 H+ + NADH + Propynoate  (cytosol)
   Genes: SGB_021__k141_1197_15 or SGB_021__k141_40548_2 or SGB_021__k141_45155_50

9. D-Glucuronolactone:NAD+ oxidoreductase, EC 1.2.1.3
   2 H2O + NAD + Glucurone → 3 H+ + NADH + D-Glucarate  (cytosol)
   Genes: SGB_021__k141_1197_15 or SGB_021__k141_40548_2 or SGB_021__k141_45155_50

10. 4-Trimethylammoniobutanal:NAD+ 1-oxidoreductase, EC 1.2.1.3
   H2O + NAD + 4-Trimethylammoniobutanal ⇌ 2 H+ + NADH + gamma-butyrobetaine  (cytosol)
   Genes: SGB_021__k141_1197_15 or SGB_021__k141_40548_2 or SGB_021__k141_45155_50

11. 3,4-Dihydroxyphenylacetaldehyde:NAD+ oxidoreductase, EC 1.2.1.3
   H2O + NAD + Protocatechuatealdehyde ⇌ 2 H+ + NADH + Homoprotocatechuate  (cytosol)
   Genes: SGB_021__k141_1197_15 or SGB_021__k141_40548_2 or SGB_021__k141_45155_50

12. (S)-Methylmalonate semialdehyde:NAD+ oxidoreductase, EC 1.2.1.3
   H2O + NAD + 3-Oxo-2-methylpropanoate ⇌ 2 H+ + NADH + Methylmalonate  (cytosol)
   Genes: SGB_021__k141_1197_15 or SGB_021__k141_40548_2 or SGB_021__k141_45155_50

13. Imidazole acetaldehyde:NAD+ oxidoreductase, EC 1.2.1.3
   H2O + NAD + Imidazole acetaldehyde ⇌ 2 H+ + NADH + 4-Imidazoleacetate  (cytosol)
   Genes: SGB_021__k141_1197_15 or SGB_021__k141_40548_2 or SGB_021__k141_45155_50

14. 3alpha,7alpha-Dihydroxy-5beta-cholestan-26-al:NAD+ oxidoreductase, EC 1.2.1.3
   H2O + NAD + 3alpha,7alpha-Dihydroxy-5beta-cholestan-26-al ⇌ 2 H+ + NADH + 3alpha,7alpha-Dihydroxy-5beta-cholestanate  (cytosol)
   Genes: SGB_021__k141_1197_15 or SGB_021__k141_40548_2 or SGB_021__k141_45155_50

15. 3,4-Dihydroxymandelaldehyde:NAD+ oxidoreductase, EC 1.2.1.3
   H2O + NAD + 3,4-Dihydroxymandelaldehyde ⇌ 2 H+ + NADH + Dihydroxymandelic acid  (cytosol)
   Genes: SGB_021__k141_1197_15 or SGB_021__k141_40548_2 or SGB_021__k141_45155_50

16. 3-Methoxy-4-hydroxyphenylglycolaldehyde:NAD+ oxidoreductase, EC 1.2.1.3
   H2O + NAD + 3-Methoxy-4-hydroxyphenylglycolaldehyde ⇌ 2 H+ + NADH + Vanillylmandelic acid  (cytosol)
   Genes: SGB_021__k141_1197_15 or SGB_021__k141_40548_2 or SGB_021__k141_45155_50

17. 5-Hydroxyindoleacetaldehyde:NAD+ oxidoreductase, EC 1.2.1.3
   H2O + NAD + 5-Hydroxyindoleacetaldehyde ⇌ 2 H+ + NADH + 5-Hydroxyindoleacetate  (cytosol)
   Genes: SGB_021__k141_1197_15 or SGB_021__k141_40548_2 or SGB_021__k141_45155_50

18. N4-Acetylaminobutanal:NAD+ oxidoreductase, EC 1.2.1.3
   H2O + NAD + N4-Acetylaminobutanal ⇌ 2 H+ + NADH + 4-Acetamidobutanoate  (cytosol)
   Genes: SGB_021__k141_1197_15 or SGB_021__k141_40548_2 or SGB_021__k141_45155_50

19. Chloroacetaldehyde:NAD+ oxidoreductase, EC 1.2.1.3
   H2O + NAD + 2-Chloroethanal ⇌ 2 H+ + NADH + Chloroacetic acid  (cytosol)
   Genes: SGB_021__k141_1197_15 or SGB_021__k141_37564_3 or SGB_021__k141_40548_2 or SGB_021__k141_45155_50 or SGB_021__k141_52083_7

20. Aldehyde:NAD+ oxidoreductase, EC 1.2.1.3
   H2O + NAD + Perillaldehyde ⇌ 2 H+ + NADH + Perillic acid  (cytosol)
   Genes: SGB_021__k141_1197_15 or SGB_021__k141_40548_2 or SGB_021__k141_45155_50

21. 1-octanal dehydrogenase (NAD+), EC 1.2.1.3
   H2O + NAD + octanal ⇌ 2 H+ + NADH + octanoate  (cytosol)
   Genes: SGB_021__k141_1197_15 or SGB_021__k141_40548_2 or SGB_021__k141_45155_50

22. fatty aldehyde dehydrogenase, EC 1.2.1.3
   H2O + NAD + 1-Octanal ⇌ 2 H+ + NADH + octanoate  (cytosol)
   Genes: SGB_021__k141_1197_15 or SGB_021__k141_40548_2 or SGB_021__k141_45155_50

23. 3-Butyn-1-al:NAD+ oxidoreductase, EC 1.2.1.3
   H2O + NAD + 3-Butyn-1-al ⇌ 2 H+ + NADH + 3-Butynoate  (cytosol)
   Genes: SGB_021__k141_1197_15 or SGB_021__k141_40548_2 or SGB_021__k141_45155_50

Genes: SGB_021__k141_1197_15, SGB_021__k141_40548_2, SGB_021__k141_45155_50, SGB_021__k141_52083_7, SGB_021__k141_37564_3

Subsystem: hypotaurine degradation